2702.98 (emmamglass/bacterialvaginosis_interactions): Amino sugar and nucleotide sugar metabolism
Organism: Gardnerella vaginalis
13 reactions and 10 genes.
The model file names no subsystems; reactions are grouped by the subsystem or pathway that their identifiers have in BiGG, VMH, KEGG or MetaCyc, so a group may be only a fragment of its pathway.
The model names genes by KEGG entries, such as gdj:Gdia_1396. These are probably homologs, not this organism's own genes.

1. chitobiose N-acetylglucosaminohydrolase, EC 3.2.1.52
   Chitobiose + H2O ⇌ 2 N-Acetyl-beta-D-glucosamine  (cytosol)
   Genes: gdj:Gdia_1396

2. UDP-N-acetylmuramate:NADP+ oxidoreductase, EC 1.1.1.158, 1.3.1.98
   NADP + UDP-MurNAc ⇌ NADPH + H+ + UDP-N-acetylglucosamine enolpyruvate  (cytosol)
   Genes: gvh:HMPREF9231_0227

3. UDP-N-acetylmuramate:NADP+ oxidoreductase, EC 1.1.1.158, 1.3.1.98
   UDP-MurNAc + NAD ⇌ NADH + H+ + UDP-N-acetylglucosamine enolpyruvate  (cytosol)
   Genes: gvh:HMPREF9231_0227

4. Udp-4-Deoxy-4-Formamido-L-Arabinose:Undecaprenyl-Phosphate 4-Deoxy-4-Formamido-L-Arabinosyltransferase, EC 2.4.2.-, 2.7.8.30
   UDP-L-Ara4FN + H+ + Undecaprenylphosphate ⇌ Undecaprenyl phosphate alpha-L-Ara4FN + UDP  (cytosol)
   Genes: pmai:CF386_11325

5. N-Acetyl-D-glucosamine-6-phosphate amidohydrolase, EC 3.5.1.25
   N-Acetyl-D-glucosamine 6-phosphate + H2O ⇌ D-Glucosamine phosphate + Acetate  (cytosol)
   Genes: gvh:HMPREF9231_0061

6. Glucosamine-Phosphate N-Acetyltransferase, EC 2.3.1.4
   Acetyl-CoA + D-Glucosamine phosphate → CoA + H+ + N-Acetyl-D-glucosamine 6-phosphate  (cytosol)
   Genes: taa:NMY3_00921

7. N-Acetyl-D-glucosamine 6-phosphate 2-epimerase, EC 5.1.3.9
   N-Acetyl-D-glucosamine 6-phosphate ⇌ N-Acetylmannosamine 6-phosphate  (cytosol)
   Genes: gvg:HMPREF0421_20175

8. Phosphoglucosamine Mutase, EC 5.4.2.10
   D-Glucosamine phosphate ⇌ D-Glucosamine1-phosphate  (cytosol)
   Genes: gvg:HMPREF0421_20430

9. Glucosamine-1-Phosphate N-Acetyltransferase, EC 2.3.1.157
   Acetyl-CoA + D-Glucosamine1-phosphate → CoA + H+ + N-Acetyl-D-glucosamine1-phosphate  (cytosol)
   Genes: gvh:HMPREF9231_0599

10. Udp-N-Acetylglucosamine Diphosphorylase, EC 2.7.7.23
   N-Acetyl-D-glucosamine1-phosphate + UTP ⇌ PPi + UDP-N-acetylglucosamine  (cytosol)
   Genes: gvh:HMPREF9231_0599

11. Phosphoenolpyruvate:Udp-N-Acetyl-D-Glucosamine 1-Carboxyvinyl-Transferase, EC 2.5.1.7
   UDP-N-acetylglucosamine + Phosphoenolpyruvate → UDP-N-acetylglucosamine enolpyruvate + Phosphate  (cytosol)
   Genes: gvh:HMPREF9231_1225

12. UDP-N-acetyl-D-glucosamine 2-epimerase, EC 5.1.3.14
   UDP-N-acetylglucosamine ⇌ UDP-N-acetyl-D-mannosamine  (cytosol)

13. D-Glucosamine-6-Phosphate Aminohydrolase (Ketol Isomerizing), EC 3.5.99.6
   H2O + D-Glucosamine phosphate ⇌ NH3 + 6-O-phosphonato-beta-D-fructofuranose  (cytosol)
   Genes: gvh:HMPREF9231_0060